NAD Metabolism in an organism or community that the file does not name
Subsystem of SRR9221955.asm1 (Gibbons-Lab/2021_microbiome_course_data), a genome-scale metabolic model of an organism or community that the file does not name. It holds 5 reactions and 4 genes.
The model file names no subsystems; reactions are grouped by the subsystem or pathway that their identifiers have in BiGG, VMH, KEGG or MetaCyc, so a group may be only a fragment of its pathway.

- Deamino-NAD+ + H2O -> AMP + 2 H+ + Nicotinate D-ribonucleotide in the cytosol. Deamino-NAD+ nucleotidohydrolase (EC 3.6.1.22, 3.6.1.9), encoded by k79_177_55.
- H2O + Nicotinate D-ribonucleotide -> Nicotinate D-ribonucleoside + Phosphate in the cytosol. 5'-nucleotidase (EC 3.1.3.-, 3.1.3.5), encoded by k79_88_22.
- ATP + Deamino-NAD+ + L-Glutamine + H2O -> AMP + L-Glutamate + H+ + NAD+ + Diphosphate in the cytosol. Nicotinate-mononucleotide adenylyltransferase (EC 6.3.5.1), encoded by k79_77_48.
- H2O + NMN -> Phosphate + N Ribosylnicotinamide in the cytosol. Nicotinamide ribonucleotide phosphohydrolase (EC 3.1.3.-, 3.1.3.5), encoded by k79_88_22.
- Phosphate + N Ribosylnicotinamide <-> H+ + Nicotinamide + Alpha-D-Ribose 1-phosphate in the cytosol. Purine nucleoside phosphorylase (EC 2.4.2.1), encoded by k79_119_114.

Genes: k79_177_55, k79_77_48, k79_88_22, k79_119_114